Ubiquinone and other terpenoid-quinone biosynthesis in Koribacter versatilis (strain Ellin345)
Subsystem of Path2Models BMID000000140739, a genome-scale metabolic model of Koribacter versatilis (strain Ellin345). It holds 17 reactions and 19 genes.
The model assigns no subsystems; reactions are grouped by the KEGG pathway of their KEGG reaction, so a group may be only a fragment of its pathway. Arrows are two-way because the pipeline did not curate directions.

- 2-succinatobenzoate + H2O ⇌ (1R,6R)-2-(3-carboxylatopropanoyl)-6-hydroxycyclohexa-2,4-diene-1-carboxylate in the intracellular. (1R,6R)-6-hydroxy-2-succinylcyclohexa-2,4-diene-1-carboxylate hydrolyase (2-succinylbenzoate-forming) (EC 4.2.1.113), encoded by Acid345_2187 or Acid345_3834 or MetaCyc_GHL8_2208_MONOMER.
- H(+) + S-adenosyl-L-homocysteine + 2-Polyprenyl-6-methoxyphenol ⇌ S-adenosyl-L-methionine + 2-Polyprenyl-6-hydroxyphenol in the intracellular. S-adenosyl-L-methionine:3-polyprenylcatechol 1-O-methyltransferase (EC 2.1.1.222), encoded by Acid345_1669.
- H(+) + 2-methoxy-6-(all-trans-octaprenyl)phenol + S-adenosyl-L-homocysteine ⇌ S-adenosyl-L-methionine + 3-(all-trans-octaprenyl)benzene-1,2-diol in the intracellular. S-adenosyl-L-methionine:3-(all-trans-octaprenyl)benzene-1,2-diol 2-O-methyltransferase (EC 2.1.1.222, 2.1.1.64), encoded by Acid345_1669 or MetaCyc_GHL8_1463_MONOMER or MetaCyc_GHL8_1681_MONOMER or MetaCyc_GHL8_4207_MONOMER.
- 3-(all-trans-octaprenyl)benzene-1,2-diol + H2O + NADP(+) ⇌ H(+) + 2-octaprenylphenol + dioxygen + NADPH in the intracellular. R04987 (EC 1.14.13.-), no gene assigned.
- H(+) + 4-hydroxy-3-octaprenylbenzoate ⇌ CO(2) + 2-octaprenylphenol in the intracellular. 3-octaprenyl-4-hydroxybenzoate carboxy-lyase (EC 4.1.1.-), encoded by Acid345_1349 or Acid345_1967 or MetaCyc_GHL8_1361_MONOMER or MetaCyc_GHL8_1984_MONOMER.
- H(+) + 4-Hydroxy-3-polyprenylbenzoate ⇌ CO(2) + 2-Polyprenylphenol in the intracellular. 4-hydroxy-3-polyprenylbenzoate carboxy-lyase (EC 4.1.1.-), encoded by Acid345_1349 or Acid345_1967.
- CO(2) + homogentisate ⇌ 3-(4-hydroxyphenyl)pyruvate + dioxygen in the intracellular. 4-Hydroxyphenylpyruvate:oxygen oxidoreductase (hydroxylating,decarboxylating) (EC 1.13.11.27), encoded by Acid345_2004 or MetaCyc_GHL8_2022_MONOMER.
- 2-oxoglutarate + L-tyrosine zwitterion ⇌ 3-(4-hydroxyphenyl)pyruvate + L-glutamate in the intracellular. L-tyrosine:2-oxoglutarate aminotransferase (EC 2.6.1.1, 2.6.1.5, 2.6.1.57, 2.6.1.9), encoded by Acid345_3031 or Acid345_3684 or Acid345_3864.
- S-adenosyl-L-homocysteine + Ubiquinone ⇌ S-adenosyl-L-methionine + 2-Polyprenyl-3-methyl-5-hydroxy-6-methoxy-1,4-benzoquinone in the intracellular. R08781 (EC 2.1.1.114, 2.1.1.64), encoded by Acid345_1669.
- H(+) + S-adenosyl-L-homocysteine + Ubiquinone-8 ⇌ S-adenosyl-L-methionine + 5-hydroxy-6-methoxy-3-methyl-2-octaprenyl-1,4-benzoquinone in the intracellular. R05614 (EC 2.1.1.64), encoded by Acid345_1669.
- H(+) + Phylloquinone + S-adenosyl-L-homocysteine ⇌ S-adenosyl-L-methionine + demethylphylloquinone in the intracellular. R06859 (EC 2.1.1.163), encoded by Acid345_2248.
- H(+) + S-adenosyl-L-homocysteine + Menaquinone ⇌ S-adenosyl-L-methionine + 2-Demethylmenaquinone in the intracellular. S-adenosyl-L-methione:demethylmenaquinone methyltransferase (EC 2.1.1.163), encoded by Acid345_2248.
- S-adenosyl-L-homocysteine + 2-Polyprenyl-3-methyl-6-methoxy-1,4-benzoquinone ⇌ S-adenosyl-L-methionine + 2-Polyprenyl-6-methoxy-1,4-benzoquinone in the intracellular. R08774 (EC 2.1.1.201), encoded by Acid345_2248.
- H(+) + S-adenosyl-L-homocysteine + 2-Octaprenyl-3-methyl-6-methoxy-1,4-benzoquinone ⇌ S-adenosyl-L-methionine + 6-methoxy-2-octaprenyl-1,4-benzoquinone in the intracellular. methyltransferase (EC 2.1.1.163, 2.1.1.201), encoded by Acid345_2248.
- H2O + 4-hydroxybenzoyl-CoA(4-) ⇌ H(+) + CoA + 4-hydroxybenzoate in the intracellular. 4-Hydroxybenzoyl-CoA hydrolase (EC 3.1.2.23), encoded by MetaCyc_GHL8_1421_MONOMER.
- H(+) + diphosphate(3-) + 4-Hydroxy-3-polyprenylbenzoate ⇌ 4-hydroxybenzoate + all-trans-Polyprenyl diphosphate in the intracellular. Polyisopentenylpyrolinate:4-hydroxybenzoate nonaprenyltransferase (EC 2.5.1.-, 2.5.1.39), encoded by Acid345_3612.
- 4-hydroxybenzoate + all-trans-Octaprenyl diphosphate ⇌ diphosphate(3-) + 4-hydroxy-3-octaprenylbenzoate in the intracellular. all-trans-octaprenyl-diphosphate:4-hydroxybenzoate 3-octaprenyltransferase (EC 2.5.1.-, 2.5.1.39), encoded by Acid345_3612.